EMBL GEMs Clostridium cadaveris AGR2141: Butanoate metabolism
Organism: Clostridium cadaveris AGR2141
4 reactions and 3 genes.
The model file names no subsystems; reactions are grouped by the subsystem or pathway that their identifiers have in BiGG, VMH, KEGG or MetaCyc, so a group may be only a fragment of its pathway.

reaction | equation | compartment | EC | gene rule | PMID
4-hydroxybutanoyl-CoA dehydratase | 4-Hydroxybutanoyl-CoA → H2O + Vinylacetyl-CoA | cytosol | - | KQH81_RS12675 [WP_027639228_1] | -
Butyrate kinase | ATP + Butyrate (n-C4:0) → ADP + Butanoyl phosphate | cytosol | 2.7.2.7 | buk [WP_027637777_1] | -
Phosphate butyryltransferase | Butanoyl-CoA + Phosphate ⇌ CoA + Butanoyl phosphate | cytosol | 2.3.1.19 | ptb [WP_027637778_1] | -
HCO3 equilibration reaction | CO2 + H2O ⇌ H+ + Bicarbonate | cytosol | 4.2.1.1 | none (spontaneous) | -